168.12 (emmamglass/PATHGENN): Terpenoid backbone biosynthesis
Organism: Treponema pallidum subsp. pertenue
9 reactions and 11 genes.
The model file names no subsystems; reactions are grouped by the subsystem or pathway that their identifiers have in BiGG, VMH, KEGG or MetaCyc, so a group may be only a fragment of its pathway.
Gene identifiers with a prefix, such as tpc:TPECDC2_0512, appear to be sequence matches in KEGG and can belong to other species.

reaction | equation | compartment | EC | gene rule | PMID
rxn28646_c: 2-C-methyl-D-erythritol 2,4-cyclodiphosphate synthase | CMP + 2-C-methyl-D-erythritol2-4-cyclodiphosphate => 2-phospho-4--cytidine5-diphospho-2-C-methyl-D-erythritol | cytosol | 4.6.1.12 | tpc:TPECDC2_0512 | -
rxn27525_c: Cdp-Me Kinase | 4--cytidine5-diphospho-2-C-methyl-D-erythritol + ATP <=> ADP + H+ + 2-phospho-4--cytidine5-diphospho-2-C-methyl-D-erythritol | cytosol | 2.7.1.148 | tpc:TPECDC2_0371 | -
rxn32619_c: (E)-4-hydroxy-3-methylbut-2-en-1-yl-diphosphate:oxidized ferredoxin | 2 Reducedferredoxin + 2 H+ + 2-C-methyl-D-erythritol2-4-cyclodiphosphate <=> 2 Oxidizedferredoxin + H2O + 1-Hydroxy-2-methyl-2-butenyl 4-diphosphate | cytosol | 1.17.7.1 | tpc:TPECDC2_0446 or azz:DEW08_08080 | -
rxn26481_c: (E)-4-hydroxy-3-methylbut-2-en-1-yl diphosphate reductase | NADH + 1-Hydroxy-2-methyl-2-butenyl 4-diphosphate + H+ => NAD + DMAPP + H2O | cytosol | 1.17.1.2 | sth:STH1670 or tpc:TPECDC2_0547 or mtho:MOTHE_c13140 | -
rxn19956_c: (E)-4-hydroxy-3-methylbut-2-en-1-yl diphosphate reductase | NADPH + H+ + 1-Hydroxy-2-methyl-2-butenyl 4-diphosphate => Isopentenyldiphosphate + H2O + NADP | cytosol | 1.17.1.2 | sth:STH1670 or tpc:TPECDC2_0547 or mtho:MOTHE_c13140 | -
rxn09037_c: (2E,6E)-Farnesyl-Diphosphate:Isopentenyl-Diphosphate Farnesyltranstransferase (Adding 5 Isopentenyl Units) | Farnesyldiphosphate + 5 Isopentenyldiphosphate => Farnesylfarnesylgeraniol + 5 PPi + 5 H+ | cytosol | 2.5.1.90 | tpu:TPADAL_0683 | -
rxn32376_c: Di-Trans,Poly-Cis-Decaprenyl-Diphosphate:Isopentenyl-Diphosphate | trans,trans,cis-Geranylgeranyl diphosphate + 7 Isopentenyldiphosphate => 7 PPi + 7 H+ + Bactoprenyl diphosphate | cytosol | 2.5.1.31 | tpa:TP_0603 | -
rxn29019_c: Heppp Synthase | 4 Isopentenyldiphosphate + Farnesyldiphosphate => all-trans-Heptaprenyl diphosphate + 4 PPi + 4 H+ | cytosol | 2.5.1.30 | sfc:Spiaf_1983 | -
rxn19646_c: 1-Deoxy-D-xylulose-5-phosphate isomeroreductase | 2-C-methyl-D-erythritol4-phosphate + NADP <=> NADPH + H+ + 1-deoxy-D-xylulose5-phosphate | cytosol | 1.1.1.267 | tpu:TPADAL_0601 | -

Genes: tpc:TPECDC2_0512, tpc:TPECDC2_0371, sth:STH1670, tpc:TPECDC2_0547, mtho:MOTHE_c13140, tpc:TPECDC2_0446, azz:DEW08_08080, tpu:TPADAL_0601, tpu:TPADAL_0683, tpa:TP_0603, sfc:Spiaf_1983